One subsystem of SRR9275130.asm1 (Gibbons-Lab/2021_microbiome_course_data), a genome-scale metabolic model of an organism or community that the file does not name: 25 reactions and 32 genes.
The model file names no subsystems; reactions are grouped by the subsystem or pathway that their identifiers have in BiGG, VMH, KEGG or MetaCyc, so a group may be only a fragment of its pathway.

- ADP [cytosol] + 4 H+ [periplasm] + Phosphate [cytosol] <-> ATP [cytosol] + H2O [cytosol] + 3 H+ [cytosol]. ATP synthase (four protons for one ATP) (periplasm) (EC 3.6.3.14), encoded by k141_116_20 or (k141_116_19 and k141_116_20 and k141_116_27) or (k141_116_19 and k141_116_20 and k141_116_24 and k141_116_27).
- ATP [cytosol] + Calcium [extracellular space] + H2O [cytosol] -> ADP [cytosol] + Calcium [cytosol] + H+ [cytosol] + Phosphate [cytosol]. Calcium transport via ABC system (EC 3.6.3.8), encoded by k141_33_20.
- 2 H+ [cytosol] + 0.5 O2 [cytosol] + Ubiquinol-8 [cytosol] -> H2O [cytosol] + 2 H+ [extracellular space] + Ubiquinone-8 [cytosol]. Cytochrome oxidase bd (ubiquinol-8: 2 protons), encoded by k141_199_50 or k141_202_54.
- 2 H+ [cytosol] + 0.5 O2 [cytosol] + Ubiquinol-8 [cytosol] -> H2O [cytosol] + 2 H+ [periplasm] + Ubiquinone-8 [cytosol]. Cytochrome oxidase bd (ubiquinol-8: 2 protons) (periplasm), encoded by k141_202_54.
- Hydrogen [cytosol] + 2 H+ [cytosol] + Ubiquinone-8 [cytosol] -> 2 H+ [periplasm] + Ubiquinol-8 [cytosol]. Hydrogenase (ubiquinone-8: 2 protons) (periplasm), encoded by k141_262_20.
- L-Lactate + Ubiquinone-8 -> Pyruvate + Ubiquinol-8 in the cytosol. L-Lactate dehydrogenase (ubiquinone) (EC 1.1.2.3), encoded by k141_202_66.
- 4 H+ [cytosol] + NADH [cytosol] + Ubiquinone-8 [cytosol] -> 3 H+ [periplasm] + NAD+ [cytosol] + Ubiquinol-8 [cytosol]. NADH dehydrogenase (ubiquinone-8 & 3 protons) (periplasm) (EC 1.6.5.3), encoded by (k141_262_12 and k141_262_14 and k141_262_15 and k141_262_16 and k141_262_18 and k141_262_19 and k141_262_20 and k141_262_21) or (k141_262_12 and k141_262_14 and k141_262_15 and k141_262_17 and k141_262_18 and k141_262_19 and k141_262_20 and k141_262_21) or (k141_262_12 and k141_262_14 and k141_262_15 and k141_262_16 and k141_262_17 and k141_262_18 and k141_262_19 and k141_262_20 and k141_262_21).
- 2-Demethylmenaquinone 8 [cytosol] + 4 H+ [cytosol] + NADH [cytosol] -> 2-Demethylmenaquinol 8 [cytosol] + 3 H+ [periplasm] + NAD+ [cytosol]. NADH dehydrogenase (demethylmenaquinone-8 & 3 protons) (periplasm) (EC 1.6.5.3), encoded by (k141_262_12 and k141_262_14 and k141_262_15 and k141_262_16 and k141_262_18 and k141_262_19 and k141_262_20 and k141_262_21) or (k141_262_12 and k141_262_14 and k141_262_15 and k141_262_16 and k141_262_17 and k141_262_18 and k141_262_19 and k141_262_20 and k141_262_21).
- H+ + NADH + Ubiquinone-8 -> NAD+ + Ubiquinol-8 in the cytosol. NADH dehydrogenase (ubiquinone-8 ), encoded by k141_164_7 or k141_262_12 or (k141_262_12 and k141_262_14 and k141_262_15 and k141_262_16 and k141_262_17 and k141_262_18 and k141_262_19 and k141_262_20).
- 2-Demethylmenaquinone 8 + H+ + NADH -> 2-Demethylmenaquinol 8 + NAD+ in the cytosol. NADH dehydrogenase (demethylmenaquinone-8 & 0 protons), encoded by (k141_262_13 and k141_262_14 and k141_262_18 and k141_262_19 and k141_262_20 and k141_262_21) or (k141_262_12 and k141_262_14 and k141_262_15 and k141_262_16 and k141_262_17 and k141_262_18 and k141_262_19 and k141_262_20).
- H+ + NADPH + Ubiquinone-8 -> NADP+ + Ubiquinol-8 in the cytosol. NADPH Quinone Reductase (Ubiquinone-8), encoded by k141_164_7.
- NAD+ + NADPH -> NADH + NADP+ in the cytosol. NAD transhydrogenase (EC 1.6.1.1, 1.6.1.2, 1.6.1.3), encoded by k141_190_21.
- 5 H+ + 3 NADH + Nitrite -> 2 H2O + 3 NAD+ + Ammonium in the cytosol. Nitrite Reductase (NADH) (EC 1.7.1.15, 1.7.1.4), encoded by k141_194_30.
- ATP + Phosphate -> ADP + Diphosphate in the cytosol. Polyphosphate kinase, encoded by k141_116_30 or k141_308_51.
- ATP + Diphosphate -> ADP + Inorganic triphosphate in the cytosol. Polyphosphate kinase, encoded by k141_116_30 or k141_308_51.
- 2 O2 + Ubiquinol-8 -> 2 H+ + 2 Superoxide anion + Ubiquinone-8 in the cytosol. Quinol monooxygenase (Ubiquinol-8), no gene assigned.
- FADH2 + Ubiquinone-8 -> FAD + Ubiquinol-8 in the cytosol. Succinate dehyrdogenase, encoded by k141_308_24.
- Ubiquinone-8 + Succinate -> Fumarate + Ubiquinol-8 in the cytosol. Succinate dehydrogenase (irreversible), encoded by k141_82_11.
- 2 H+ [periplasm] + NADH [cytosol] + NADP+ [cytosol] -> 2 H+ [cytosol] + NAD+ [cytosol] + NADPH [cytosol]. NAD(P) transhydrogenase (periplasm) (EC 1.6.1.1), encoded by k141_190_21.
- H+ + NADPH + Oxidized thioredoxin -> NADP+ + Reduced thioredoxin in the cytosol. Thioredoxin reductase (NADPH) (EC 1.6.4.5, 1.8.1.9), encoded by k141_103_8 or k141_218_21 or k141_284_9 or k141_321_33 or (k141_103_8 and k141_218_21) or (k141_218_21 and k141_321_33) or (k141_218_21 and k141_33_13).
- 2 H+ [cytosol] + Menaquinol 8 [cytosol] + 0.5 O2 [cytosol] -> H2O [cytosol] + 2 H+ [periplasm] + Menaquinone 8 [cytosol]. Cytochrome oxidase bd (menaquinol-8: 2 protons) (periplasm), encoded by k141_202_54 or (k141_199_50 and k141_202_54 and k141_308_58).
- L-Lactate + Menaquinone 8 -> Menaquinol 8 + Pyruvate in the cytosol. L-Lactate dehydrogenase (menaquinone) (EC 1.1.2.3), encoded by k141_202_66.
- H+ + Menaquinone 8 + NADH -> Menaquinol 8 + NAD+ in the cytosol. NADH dehydrogenase (menaquinone-8 & 0 protons), encoded by (k141_262_13 and k141_262_14 and k141_262_18 and k141_262_19 and k141_262_20 and k141_262_21) or (k141_262_12 and k141_262_14 and k141_262_15 and k141_262_16 and k141_262_17 and k141_262_18 and k141_262_19 and k141_262_20).
- 4 H+ [cytosol] + Menaquinone 8 [cytosol] + NADH [cytosol] -> 3 H+ [periplasm] + Menaquinol 8 [cytosol] + NAD+ [cytosol]. NADH dehydrogenase (menaquinone-8 & 3 protons) (periplasm) (EC 1.6.5.3), encoded by (k141_262_12 and k141_262_14 and k141_262_15 and k141_262_16 and k141_262_18 and k141_262_19 and k141_262_20 and k141_262_21) or (k141_262_12 and k141_262_14 and k141_262_15 and k141_262_16 and k141_262_17 and k141_262_18 and k141_262_19 and k141_262_20 and k141_262_21).
- H+ + Menaquinone 8 + NADPH -> Menaquinol 8 + NADP+ in the cytosol. NADPH Quinone Reductase (Menaquinone-8), encoded by k141_218_8.

Genes: k141_116_20, k141_116_19, k141_116_27, k141_116_24, k141_33_20, k141_199_50, k141_202_54, k141_308_58, k141_262_20, k141_202_66, k141_262_13, k141_262_14, k141_262_18, k141_262_19, k141_262_21, k141_262_12, k141_262_15, k141_262_16, k141_262_17, k141_164_7, k141_218_8, k141_190_21, k141_194_30, k141_116_30, k141_308_51, k141_308_24, k141_82_11, k141_103_8, k141_218_21, k141_284_9, k141_321_33, k141_33_13

Subsystem: Oxidative Phosphorylation